A KEGG organism pathway
Organism: Calothrix sp. 336/3 (Prokaryotes > Bacteria > Cyanobacteriota > Calothrix)
Derived from the reference map by orthology, which does not show that the pathway is active here.

Reactions
* Isopenicillin N <=> Penicillin N (R04147, EC 5.1.1.17). Catalysed by isopenicillin-N epimerase: IJ00_06455.
* Penicillin => 6-Aminopenicillanate. Penicillin + H2O <=> Carboxylate + 6-Aminopenicillanate (R02170, EC 3.5.1.11). Catalysed by penicillin G amidase: IJ00_15280.
* Penicillin => Penicilloic acid. Penicillin + H2O <=> Penicilloic acid (R06363, EC 3.5.2.6). Catalysed by beta-lactamase class A: IJ00_10780.

This pathway is Penicillin and cephalosporin biosynthesis - Calothrix sp. 336/3.
KEGG pathway calh00311
Class: Metabolism > Biosynthesis of other secondary metabolites
